Betaproteobacteria_bacterium (AuReMe/HoloInteract): TCA cycle VIII (Chlamydia)
Organism: Betaproteobacteria bacterium
6 reactions and 7 genes.

- 2-oxoglutarate + CoA + NAD+ -> succinyl-CoA + CO2 + NADH in the cytosol. 2-oxoglutarate dehydrogenase complex, encoded by IPN24_01895.
- succinate + CoA + ATP <-> succinyl-CoA + ADP + phosphate in the cytosol. ADP-forming succinate--CoA ligase subunit beta, encoded by (IPN24_16920) or (IPN24_16915).
- L-aspartate + 2-oxoglutarate <-> oxaloacetate + L-glutamate in the cytosol. aspartate/tyrosine/aromatic aminotransferase, encoded by IPN24_14610.
- (S)-malate + NAD+ <-> oxaloacetate + NADH + H+ in the cytosol. malate dehydrogenase, encoded by IPN24_01855.
- (S)-malate <-> fumarate + H2O in the cytosol. fumarate hydratase, encoded by IPN24_20465.
- an electron-transfer quinone + succinate <-> an electron-transfer quinol + fumarate in the cytosol. succinate dehydrogenase flavoprotein subunit, encoded by IPN24_01875.